One subsystem of The Consensus Genome-Scale Metabolic Model of Yeast (hongzhonglu/digital_cell_course), a genome-scale metabolic model of Saccharomyces cerevisiae S288C: 50 reactions and 26 genes.

1. carbamoyl-phosphate synthase (glutamine-hydrolysing), EC 2.1.3.2, 6.3.5.5
   2 ATP + bicarbonate + H2O + L-glutamine => 2 ADP + carbamoyl phosphate + 2 H+ + L-glutamate + phosphate  (cytoplasm)
   Genes: URA2 and CPA2 and CPA1

2. aspartate carbamoyltransferase, EC 2.1.3.2, 6.3.5.5
   carbamoyl phosphate + L-aspartate => H+ + N-carbamoyl-L-aspartate + phosphate  (cytoplasm)
   Genes: URA2

3. dihydroorotase, EC 3.5.2.3
   (S)-dihydroorotate + H2O <=> H+ + N-carbamoyl-L-aspartate  (cytoplasm)
   Genes: URA4
   Evidence: PMID 2897615

4. dCMP deaminase, EC 3.5.4.12
   dCMP + H+ + H2O <=> ammonium + dUMP  (cytoplasm)
   Genes: DCD1

5. thymidylate synthase, EC 2.1.1.45
   5,10-methylenetetrahydrofolate + dUMP => dihydrofolic acid + dTMP  (cytoplasm)
   Genes: CDC21

6. uridylate kinase (dUMP), EC 2.7.4.14
   ATP + dUMP => ADP + dUDP  (cytoplasm)
   Genes: URA6

7. nucleoside diphosphate kinase, EC 2.7.4.6
   ATP + dUDP <=> ADP + dUTP  (cytoplasm)
   Genes: YNK1

8. dUTP diphosphatase, EC 3.6.1.23
   dUTP + H2O => diphosphate + dUMP + H+  (cytoplasm)
   Genes: HAM1 or DUT1

9. 5'-nucleotidase (dUMP)
   dUMP + H2O => 2'-deoxyuridine + phosphate  (cytoplasm)

10. deoxyuridine kinase (ATP:deoxyuridine)
   2'-deoxyuridine + ATP => ADP + dUMP + H+  (cytoplasm)

11. dihydoorotic acid dehydrogenase, EC 1.3.98.1
   (S)-dihydroorotate + fumarate => orotate + succinate  (cytoplasm)
   Genes: URA1
   Evidence: PMID 1409592

12. orotate phosphoribosyltransferase, EC 2.4.2.10
   diphosphate + orotidine 5'-(dihydrogen phosphate) <=> orotate + PRPP  (cytoplasm)
   Genes: URA5 or URA10

13. nucleoside diphosphatase, EC 3.6.1.5
   H2O + UDP => H+ + phosphate + UMP  (cytoplasm)
   Genes: YND1
   Evidence: PMID 10409709

14. UMP kinase, EC 2.7.4.14
   ATP + UMP => ADP + UDP  (cytoplasm)
   Genes: URA6

15. nucleoside diphosphate kinase, EC 2.7.4.6
   ATP + dTDP => ADP + dTTP  (cytoplasm)
   Genes: YNK1

16. nucleoside-diphosphate kinase (ATP:UDP), EC 2.7.4.6
   ATP + UDP => ADP + UTP  (cytoplasm)
   Genes: YNK1

17. CTP synthase (glutamine), EC 6.3.4.2
   ATP + H2O + L-glutamine + UTP => ADP + CTP + 2 H+ + L-glutamate + phosphate  (cytoplasm)
   Genes: URA7 or URA8

18. nucleoside triphosphatase, EC 3.6.1.5
   CTP + H2O => CDP + H+ + phosphate  (cytoplasm)
   Genes: YND1

19. nucleoside diphosphatase, EC 3.6.1.5
   CDP + H2O => CMP + H+ + phosphate  (cytoplasm)
   Genes: YND1

20. nucleoside diphosphate kinase, EC 2.7.4.6
   ATP + CDP => ADP + CTP  (cytoplasm)
   Genes: YNK1

21. ribonucleoside-triphosphate reductase (CTP)
   CTP + H+ + TRX1 => dCTP + H2O + TRX1 disulphide  (cytoplasm)
   Genes: TRX2
   Note: alternative MetaNetX ID MNXR137378 (PR #220) | model.S(601,742) curated (PR #222)

22. ribonucleotide reductase, EC 1.17.4.1
   CDP + H+ + TRX1 => dCDP + H2O + TRX1 disulphide  (cytoplasm)
   Genes: RNR1 or RNR4 or RNR3 or RNR2
   Note: alternative MetaNetX ID MNXR137339 (PR #220) | model.S(601,747) curated (PR #222)

23. nucleoside diphosphate kinase, EC 2.7.4.6
   ATP + dCDP => ADP + dCTP  (cytoplasm)
   Genes: YNK1

24. cytidylate kinase (dCMP)
   ATP + dCMP <=> ADP + dCDP  (cytoplasm)
   Genes: URA6

25. CTP synthase (NH3), EC 6.3.4.2
   ammonium + ATP + UTP => ADP + CTP + 2 H+ + phosphate  (cytoplasm)
   Genes: URA7 or URA8

26. nucleoside triphosphatase, EC 3.6.1.5
   H2O + UTP => H+ + phosphate + UDP  (cytoplasm)
   Genes: YND1
   Evidence: PMID 10409709

27. ribonucleoside-triphosphate reductase (UTP)
   H+ + UTP + TRX1 => dUTP + H2O + TRX1 disulphide  (cytoplasm)
   Genes: TRX2
   Note: alternative MetaNetX ID MNXR137379 (PR #220) | model.S(601,744) curated (PR #222)

28. orotidine-5'-phosphate decarboxylase, EC 4.1.1.23
   H+ + orotidine 5'-(dihydrogen phosphate) => carbon dioxide + UMP  (cytoplasm)
   Genes: URA3

29. ribonucleotide reductase, EC 1.17.4.1
   CDP + H+ + TRX1 => dCDP + H2O + TRX1 disulphide  (nucleus)
   Genes: RNR1 or RNR4 or RNR3 or RNR2
   Note: alternative MetaNetX ID MNXR137339 (PR #220) | model.S(607,748) curated (PR #222)

30. UMP kinase, EC 2.7.4.14
   ATP + UMP => ADP + UDP  (nucleus)
   Genes: URA6

31. uridylate kinase (dUMP), EC 2.7.4.14
   ATP + dUMP => ADP + dUDP  (nucleus)
   Genes: URA6

32. CMP nucleosidase
   CMP + H2O => cytosine + ribose-5-phosphate  (cytoplasm)

33. yUMP synthetase, EC 5.4.99.-, 5.4.99.25, 5.4.99.44, 5.4.99.45
   ribose-5-phosphate + uracil <=> H2O + pseudouridine 5'-phosphate  (cytoplasm)
   Genes: DEG1 or PUS2 or PUS4 or PUS1

34. cytidylate kinase (CMP)
   ATP + CMP => ADP + CDP  (cytoplasm)
   Genes: URA6

35. alkaline phosphatase, EC 3.1.3.-
   H2O + uridine 2'-phosphate => phosphate + uridine  (cytoplasm)
   Note: added after the Biolog update (PR #149); rhea:37355;uridine 2'-phosphate_P Source

36. pyrimidine-nucleoside phosphorylase (uracil)
   phosphate + uridine <=> alpha-D-ribose 1-phosphate(2-) + uracil  (cytoplasm)

37. Uridine 3'-monophosphate phosphohydrolase, EC 3.1.3.6
   H2O + 3'-UMP => phosphate + uridine  (cytoplasm)
   Note: added after the Biolog update (PR #149); rhea:27890;3'-UMP_P Source

38. alkaline phosphatase, EC 3.1.3.-
   H2O + cytidine 2'-phosphate => cytidine + phosphate  (cytoplasm)
   Note: added after the Biolog update (PR #149); rhea:37351;cytidine 2'-phosphate_P Source

39. deoxynucleotide 3'-phosphatase, EC 3.1.3.34
   H2O + thymidine 3'-monophosphate => phosphate + thymidine  (cytoplasm)
   Note: added after the Biolog update (PR #149); rhea:37247;thymidine 3'-monophosphate_P Source

40. thymidine kinase (ATP:thymidine)
   ATP + thymidine => ADP + dTMP + H+  (cytoplasm)

41. nucleotide-specific phosphatase (thymidine 5'-monophosphate)
   H2O + thymidine 5'-monophosphate => phosphate + thymidine  (cytoplasm)
   Note: added after the Biolog update (PR #149); thymidine 5'-monophosphate_P Source

42. nucleoside diphosphate kinase, EC 2.7.4.6
   ATP + CDP => ADP + CTP  (mitochondrion)
   Genes: YNK1
   Note: New rxns from databases curation (PR #304)

43. nucleoside diphosphate kinase, EC 2.7.4.6
   ATP + dADP => ADP + dATP  (mitochondrion)
   Genes: YNK1
   Note: New rxns from databases curation (PR #304)

44. nucleoside diphosphate kinase, EC 2.7.4.6
   ATP + dCDP => ADP + dCTP  (mitochondrion)
   Genes: YNK1
   Note: New rxns from databases curation (PR #304)

45. nucleoside diphosphate kinase, EC 2.7.4.6
   ATP + dGDP => ADP + dGTP  (mitochondrion)
   Genes: YNK1
   Note: New rxns from databases curation (PR #304)

46. nucleoside diphosphate kinase, EC 2.7.4.6
   ATP + dTDP => ADP + dTTP  (mitochondrion)
   Genes: YNK1
   Note: New rxns from databases curation (PR #304)

47. nucleoside diphosphate kinase, EC 2.7.4.6
   ATP + GDP => ADP + GTP  (mitochondrion)
   Genes: YNK1
   Note: New rxns from databases curation (PR #304)

48. nucleoside diphosphate kinase, EC 2.7.4.6
   ATP + IDP => ADP + ITP  (mitochondrion)
   Genes: YNK1
   Note: New rxns from databases curation (PR #304)

49. nucleoside diphosphate kinase, EC 2.7.4.6
   ATP + dIDP <=> ADP + dITP  (mitochondrion)
   Genes: YNK1
   Note: New rxns from databases curation (PR #304)

50. nucleoside diphosphate kinase, EC 2.7.4.6
   ATP + dUDP <=> ADP + dUTP  (mitochondrion)
   Genes: YNK1
   Note: New rxns from databases curation (PR #304)

Genes: URA2, CPA2, CPA1, URA7, URA8, DCD1, URA4, HAM1, DUT1, URA1, YND1, YNK1, URA5, URA10, URA3, TRX2, RNR1, RNR4, RNR3, RNR2, CDC21, URA6, DEG1, PUS2, PUS4, PUS1

Subsystem: Pyrimidine metabolism